Glycine, serine and threonine metabolism in Mycoplasma wenyonii (strain Massachusetts)
Subsystem of Path2Models BMID000000142075, a genome-scale metabolic model of Mycoplasma wenyonii (strain Massachusetts). It holds 1 reaction and 1 gene.
The model assigns no subsystems; reactions are grouped by the KEGG pathway of their KEGG reaction, so a group may be only a fragment of its pathway. Arrows are two-way because the pipeline did not curate directions.

1. 2-Phospho-D-glycerate 2,3-phosphomutase, EC 5.4.2.1, 5.4.2.4
   3-phospho-D-glycerate <=> 2-phospho-D-glycerate  (intracellular)
   Genes: WEN_00955